Reactions with no subsystem in Saccharomyces cerevisiae (part 3 of 7)
Subsystem of Mo2009 - Genome-scale metabolic network of Saccharomyces cerevisiae (iMM904) (BioModels MODEL1507180033), a genome-scale metabolic model of Saccharomyces cerevisiae. It holds 1004 reactions and 707 genes.

reaction | equation | compartment | EC | gene rule | PMID
AHCi: adenosylhomocysteinase | S Adenosyl L homocysteine + H2O -> Adenosine + L Homocysteine | cytosol | 3.3.1.1 | SAH1 [YER043C] | -
ADA: Adenosine deaminase | Adenosine + H2O + H -> Inosine + Ammonium | cytosol | 3.5.4.4 | AAH1 [YNL141W] | -
INSK: insosine kinase | ATP + Inosine -> ADP + H + IMP | cytosol | 2.7.1.73 | - | -
ADSS: adenylosuccinate synthase | L Aspartate + GTP + IMP -> N6 1 2 Dicarboxyethyl AMP + GDP + 2 H + Phosphate | cytosol | 6.3.4.4 | ADE12 [YNL220W] | -
IMPD: IMP dehydrogenase | H2O + IMP + Nicotinamide adenine dinucleotide -> H + Nicotinamide adenine dinucleotide reduced + Xanthosine 5 phosphate | cytosol | 1.1.1.205 | IMD2 [YHR216W] or IMD3 [YLR432W] or YAR075W or IMD4 [YML056C] or YAR073W | -
GMPS2: GMP synthase | ATP + L Glutamine + H2O + Xanthosine 5 phosphate -> AMP + L Glutamate + GMP + 2 H + Diphosphate | cytosol | 6.3.5.2 | GUA1 [YMR217W] | -
GLU5K: glutamate 5 kinase | ATP + L Glutamate -> ADP + L Glutamate 5 phosphate | cytosol | 2.7.2.11 | PRO1 [YDR300C] | -
G5SD: glutamate 5 semialdehyde dehydrogenase | L Glutamate 5 phosphate + H + Nicotinamide adenine dinucleotide phosphate reduced -> L Glutamate 5 semialdehyde + Nicotinamide adenine dinucleotide phosphate + Phosphate | cytosol | 1.2.1.41 | PRO2 [YOR323C] | -
G5SADr: L glutamate 5 semialdehyde dehydratase reversible | L Glutamate 5 semialdehyde <-> 1 Pyrroline 5 carboxylate + H2O + H | cytosol | - | - | -
P5CR: pyrroline 5 carboxylate reductase | 1 Pyrroline 5 carboxylate + 2 H + Nicotinamide adenine dinucleotide phosphate reduced -> Nicotinamide adenine dinucleotide phosphate + L Proline | cytosol | 1.5.1.2 | PRO3 [YER023W] | -
PROTRS: Prolyl tRNA synthetase | ATP + L Proline + tRNA Pro R -> AMP + Diphosphate + L Prolyl tRNA Pro | cytosol | 6.1.1.15 | AIM10 [YER087W] or YHR020W | -
G5SD2: glutamate 5 semialdehyde dehydrogenase | L Glutamate 5 phosphate + H + Nicotinamide adenine dinucleotide reduced -> L Glutamate 5 semialdehyde + Nicotinamide adenine dinucleotide + Phosphate | cytosol | 1.2.1.41 | PRO2 [YOR323C] | -
GLUCYS: gamma glutamylcysteine synthetase | ATP + L Cysteine + L Glutamate -> ADP + gamma L Glutamyl L cysteine + H + Phosphate | cytosol | 6.3.2.2 | GSH1 [YJL101C] | -
GTHS: glutathione synthetase | ATP + gamma L Glutamyl L cysteine + Glycine -> ADP + Reduced glutathione + H + Phosphate | cytosol | 6.3.2.3 | GSH2 [YOL049W] | -
FALDH: formaldehyde dehydrogenase | Formaldehyde + Reduced glutathione + Nicotinamide adenine dinucleotide <-> S Formylglutathione + H + Nicotinamide adenine dinucleotide reduced | cytosol | 1.1.1.284, 1.2.1.1 | SFA1 [YDL168W] | -
SFGTH: S Formylglutathione hydralase | S Formylglutathione + H2O <-> Formate + Reduced glutathione + H | cytosol | - | YJL068C | -
FDH: formate dehydrogenase | Formate + Nicotinamide adenine dinucleotide -> CO2 + Nicotinamide adenine dinucleotide reduced | cytosol | 1.2.1.2 | FDH1 [YOR388C] or FDH2 [YPL275W] or YPL276W | -
GTHP: glutathione peridoxase | 2 Reduced glutathione + Hydrogen peroxide <-> Oxidized glutathione + 2 H2O | cytosol | - | GRX2 [YDR513W] or GRX1 [YCL035C] or GPX2 [YBR244W] or HYR1 [YIR037W] or GPX1 [YKL026C] | -
GTHO: glutathione oxidoreductase | Oxidized glutathione + H + Nicotinamide adenine dinucleotide phosphate reduced -> 2 Reduced glutathione + Nicotinamide adenine dinucleotide phosphate | cytosol | - | (GLR1 [YPL091W] and GRX2 [YDR513W]) or (GLR1 [YPL091W] and GRX1 [YCL035C]) or (GLR1 [YPL091W] and GRX3 [YDR098C]) or (GLR1 [YPL091W] and GRX4 [YER174C]) | -
GTMLT: g glutamyltransferase | L Alanine + Reduced glutathione -> Cys Gly + 5 L Glutamyl L alanine | cytosol | 2.3.2.2 | ECM38 [YLR299W] | -
LGTHL: lactoylglutathione lyase | Reduced glutathione + Methylglyoxal -> R S Lactoylglutathione | cytosol | 4.4.1.5 | GLO1 [YML004C] | -
GLYOX: hydroxyacylglutathione hydrolase | H2O + R S Lactoylglutathione -> Reduced glutathione + H + D Lactate | cytosol | 3.1.2.6 | GLO2 [YDR272W] | -
GLUDC: Glutamate Decarboxylase | L Glutamate + H -> 4 Aminobutanoate + CO2 | cytosol | 4.1.1.15 | GAD1 [YMR250W] | -
GLUDxi: glutamate dehydrogenase NAD | L Glutamate + H2O + Nicotinamide adenine dinucleotide -> 2 Oxoglutarate + H + Nicotinamide adenine dinucleotide reduced + Ammonium | cytosol | 1.4.1.2, 1.4.1.3, 1.4.1.4 | GDH2 [YDL215C] | -
GLUDyi: glutamate dehydrogenase NADP | 2 Oxoglutarate + H + Nicotinamide adenine dinucleotide phosphate reduced + Ammonium -> L Glutamate + H2O + Nicotinamide adenine dinucleotide phosphate | cytosol | - | GDH1 [YOR375C] or GDH3 [YAL062W] | -
GLUTRS: Glutamyl tRNA synthetase | ATP + L Glutamate + tRNA Glu R -> AMP + L Glutamyl tRNA Glu + Diphosphate | cytosol | 6.1.1, 6.1.1.17, 6.1.1.24 | GUS1 [YGL245W] | -
HSTPT: histidinol phosphate transaminase | L Glutamate + 3 Imidazol 4 yl 2 oxopropyl phosphate -> 2 Oxoglutarate + L Histidinol phosphate | cytosol | 2.6.1.9 | HIS5 [YIL116W] | -
GLUSx: glutamate synthase NADH2 | 2 Oxoglutarate + L Glutamine + H + Nicotinamide adenine dinucleotide reduced -> 2 L Glutamate + Nicotinamide adenine dinucleotide | cytosol | 1.4.1.14 | GLT1 [YDL171C] | -
ILETA: isoleucine transaminase | 2 Oxoglutarate + L Isoleucine <-> S 3 Methyl 2 oxopentanoate + L Glutamate | cytosol | 2.6.1.42 | BAT2 [YJR148W] | -
3MOPDC: 3 Methyl 2 oxopentanoate decarboxylase | S 3 Methyl 2 oxopentanoate + H -> 2 methylbutyraldehyde + CO2 | cytosol | 4.1.1.72 | PDC1 [YLR044C] or THI3 [YDL080C] or PDC5 [YLR134W] or PDC6 [YGR087C] or ARO10 [YDR380W] | -
ALCD22xi: aldehyde dehydrogenase 2 methylbutanol NAD | 2 methylbutyraldehyde + H + Nicotinamide adenine dinucleotide reduced -> 2 methyl 1 butanol + Nicotinamide adenine dinucleotide | cytosol | 1.1.1.1, 1.1.1.2 | ADH5 [YBR145W] or ADH2 [YMR303C] or SFA1 [YDL168W] or ADH4 [YGL256W] or ADH1 [YOL086C] | -
OHACT3: Alcohol Acetyltransferase 2 methylbutanol | 2 methyl 1 butanol + Acetyl CoA -> 2 methylbutyl acetate + Coenzyme A | cytosol | - | ATF1 [YOR377W] or ATF2 [YGR177C] | -
ALCD22yi: aldehyde dehydrogenase 2 methylbutanol NADP | 2 methylbutyraldehyde + H + Nicotinamide adenine dinucleotide phosphate reduced -> 2 methyl 1 butanol + Nicotinamide adenine dinucleotide phosphate | cytosol | 1.1.1.2, 1.1.1.21 | YPR1 [YDR368W] or ADH6 [YMR318C] or CSG2 [YBR036C] | -
LEUTA: leucine transaminase | 2 Oxoglutarate + L Leucine <-> 4 Methyl 2 oxopentanoate + L Glutamate | cytosol | 2.6.1.42, 2.6.1.6, 2.6.1.67 | BAT2 [YJR148W] | -
4MOPDC: 4 Methyl 2 oxopentanoate decarboxylase | 4 Methyl 2 oxopentanoate + H -> 3 Methylbutanal + CO2 | cytosol | 4.1.1.1 | THI3 [YDL080C] or ARO10 [YDR380W] | -
ALCD24xi: aldehyde dehydrogenase isoamyl alcohol NAD | 3 Methylbutanal + H + Nicotinamide adenine dinucleotide reduced -> Isoamyl alcohol + Nicotinamide adenine dinucleotide | cytosol | 1.1.1.1, 1.1.1.265 | SFA1 [YDL168W] or ADH4 [YGL256W] or ADH2 [YMR303C] or ADH1 [YOL086C] or ADH5 [YBR145W] | -
OHACT2: Alcohol Acetyltransferase isoamyl alcohol | Acetyl CoA + Isoamyl alcohol -> Coenzyme A + isoamyl acetate | cytosol | 2.3.1.84 | ATF1 [YOR377W] or ATF2 [YGR177C] | -
ACHLE1: Isoamyl acetate hydrolyzing esterase | H2O + isoamyl acetate -> Acetate + H + Isoamyl alcohol | cytosol | 3.1 | IAH1 [YOR126C] | -
ALCD24yi: aldehyde dehydrogenase isoamyl alcohol NADP | 3 Methylbutanal + H + Nicotinamide adenine dinucleotide phosphate reduced -> Isoamyl alcohol + Nicotinamide adenine dinucleotide phosphate | cytosol | 1.1.1.265 | ADH6 [YMR318C] or CSG2 [YBR036C] | -
OHPBAT: O Phospho 4 hydroxy L threonine2 oxoglutarate aminotransferase | L Glutamate + 2 Oxo 3 hydroxy 4 phosphobutanoate <-> 2 Oxoglutarate + O Phospho 4 hydroxy L threonine | cytosol | 2.6.1.52 | SER1 [YOR184W] | -
ORNTA: ornithine transaminase | 2 Oxoglutarate + Ornithine -> L Glutamate 5 semialdehyde + L Glutamate | cytosol | 2.6.1.13 | CAR2 [YLR438W] | -
PHETA1: phenylalanine transaminase | 2 Oxoglutarate + L Phenylalanine <-> L Glutamate + Phenylpyruvate | cytosol | 2.6.1.1, 2.6.1.5, 2.6.1.57 | ARO9 [YHR137W] or ARO8 [YGL202W] | -
PSERT: phosphoserine transaminase | 3 Phosphohydroxypyruvate + L Glutamate -> 2 Oxoglutarate + O Phospho L serine | cytosol | 2.6.1.52 | SER1 [YOR184W] | -
TAUDO: Taurine dioxygenase | 2 Oxoglutarate + O2 + Taurine -> Aminoacetaldehyde + CO2 + H + Sulfite + Succinate | cytosol | 1.14.11.17 | JLP1 [YLL057C] | -
SULR: sulfite reductase NADPH2 | 3 H2O + Hydrogen sulfide + 3 Nicotinamide adenine dinucleotide phosphate <-> 5 H + 3 Nicotinamide adenine dinucleotide phosphate reduced + Sulfite | cytosol | 1.8.1.2 | MET10 [YFR030W] or MET5 [YJR137C] | -
TRPTA: tryptophan transaminase | 2 Oxoglutarate + L Tryptophan <-> L Glutamate + Indolepyruvate | cytosol | 2.6.1.27 | ARO8 [YGL202W] or ARO9 [YHR137W] | -
THFGLUS: TetrahydrofolateL glutamate gamma ligase ADP forming | ATP + L Glutamate + 5 6 7 8 Tetrahydrofolate <-> ADP + H + Phosphate + Tetrahydrofolyl Glu 2 | cytosol | 6.3.2.17 | RMA1 [YKL132C] or MET7 [YOR241W] or FOL3 [YMR113W] | -
TYRTAi: tyrosine transaminase irreversible | 3 4 Hydroxyphenyl pyruvate + L Glutamate -> 2 Oxoglutarate + L Tyrosine | cytosol | 2.6.1.1, 2.6.1.5, 2.6.1.57 | ARO8 [YGL202W] or ARO9 [YHR137W] or AAT2 [YLR027C] | -
VALTA: valine transaminase | 2 Oxoglutarate + L Valine <-> 3 Methyl 2 oxobutanoate + L Glutamate | cytosol | 2.6.1.42, 2.6.1.6 | BAT2 [YJR148W] | -
3MOBDC: 3 Methyl 2 oxobutanoate decarboxylase | 3 Methyl 2 oxobutanoate + H -> 2 methylpropanal + CO2 | cytosol | 4.1.1.72 | PDC5 [YLR134W] or PDC1 [YLR044C] or (PDC6 [YGR087C] and PDC6 [YGR087C]) | -
ALCD23xi: aldehyde dehydrogenase isobutyl alcohol NAD | 2 methylpropanal + H + Nicotinamide adenine dinucleotide reduced -> isobutyl alcohol + Nicotinamide adenine dinucleotide | cytosol | 1.1.1.1 | ADH4 [YGL256W] or ADH5 [YBR145W] or SFA1 [YDL168W] or ADH1 [YOL086C] or ADH2 [YMR303C] | -
OHACT4: Alcohol Acetyltransferase isobutyl alcohol | Acetyl CoA + isobutyl alcohol -> Coenzyme A + isobutyl acetate | cytosol | - | ATF1 [YOR377W] or ATF2 [YGR177C] | -
ACHLE2: Isobutyl acetate hydrolyzing esterase | H2O + isobutyl acetate -> Acetate + H + isobutyl alcohol | cytosol | 3.1 | IAH1 [YOR126C] | -
ALCD23yi: aldehyde dehydrogenase isobutyl alcohol NADP | 2 methylpropanal + H + Nicotinamide adenine dinucleotide phosphate reduced -> isobutyl alcohol + Nicotinamide adenine dinucleotide phosphate | cytosol | 1.1.1, 1.1.1.1, 1.1.1.21 | CSG2 [YBR036C] or ADH6 [YMR318C] | -
IPPS: 2 isopropylmalate synthase | 3 Methyl 2 oxobutanoate + Acetyl CoA + H2O -> 3 Carboxy 3 hydroxy 4 methylpentanoate + Coenzyme A + H | cytosol | 2.3.3.13 | LEU9 [YOR108W] or LEU4 [YNL104C] | -
IPPMIb: 2 isopropylmalate hydratase | 2 Isopropylmaleate + H2O <-> 3 Carboxy 3 hydroxy 4 methylpentanoate | cytosol | 4.2.1.33 | LEU1 [YGL009C] | -
MOHMT: 3 methyl 2 oxobutanoate hydroxymethyltransferase | 3 Methyl 2 oxobutanoate + H2O + 5 10 Methylenetetrahydrofolate -> 2 Dehydropantoate + 5 6 7 8 Tetrahydrofolate | cytosol | 2.1.2.11 | ECM31 [YBR176W] | -
DPR: 2 dehydropantoate 2 reductase | 2 Dehydropantoate + H + Nicotinamide adenine dinucleotide phosphate reduced -> Nicotinamide adenine dinucleotide phosphate + R Pantoate | cytosol | 1.1.1.169 | PAN5 [YHR063C] | -
PANTS: pantothenate synthase | beta Alanine + ATP + R Pantoate -> AMP + H + R Pantothenate + Diphosphate | cytosol | 6.3.2.1 | PAN6 [YIL145C] | -
PNTK: pantothenate kinase | ATP + R Pantothenate -> D 4 Phosphopantothenate + ADP + H | cytosol | 2.7.1.33 | CAB1 [YDR531W] | -
PPNCL2: phosphopantothenate cysteine ligase | D 4 Phosphopantothenate + CTP + L Cysteine -> N R 4 Phosphopantothenoyl L cysteine + CMP + H + Diphosphate | cytosol | 6.3.2.5 | - | -
PPCDC: phosphopantothenoylcysteine decarboxylase | N R 4 Phosphopantothenoyl L cysteine + H -> CO2 + Pantetheine 4 phosphate | cytosol | 4.1.1.36 | - | -
PTPATi: pantetheine phosphate adenylyltransferase | ATP + H + Pantetheine 4 phosphate -> Dephospho CoA + Diphosphate | cytosol | 2.7.7.3 | - | -
DPCOAK: dephospho CoA kinase | ATP + Dephospho CoA -> ADP + Coenzyme A + H | cytosol | 2.7.1.24 | - | -
GHMT2r: glycine hydroxymethyltransferase reversible | L Serine + 5 6 7 8 Tetrahydrofolate <-> Glycine + H2O + 5 10 Methylenetetrahydrofolate | cytosol | 2.1.2.1 | SHM2 [YLR058C] | -
GLYTRS: Glycyl tRNA synthetase | ATP + Glycine + tRNA Gly R -> AMP + Glycyl tRNA Gly + Diphosphate | cytosol | 6.1.1.14 | GRS1 [YBR121C] or GRS2 [YPR081C] | -
PRAGSr: phosphoribosylglycinamide synthase | ATP + Glycine + 5 Phospho beta D ribosylamine <-> ADP + N1 5 Phospho D ribosyl glycinamide + H + Phosphate | cytosol | 6.3.4.13 | ADE57 [YGL234W] | -
THZPSN1_SC: thiazole phosphate synthesis xylulose 5 phosphate yeast specific | O Acetyl L homoserine + L Cysteine + Glycine + H + D Xylulose 5 phosphate -> 4 Aminobutanoate + 4 Methyl 5 2 phosphoethyl thiazole + Acetate + CO2 + 3 H2O + Ammonium + Pyruvate | cytosol | - | - | -
PYRDC: pyruvate decarboxylase | H + Pyruvate -> Acetaldehyde + CO2 | cytosol | 4.1.1.1 | PDC6 [YGR087C] or PDC5 [YLR134W] or PDC1 [YLR044C] | -
ACALDCD: Acetaldehyde condensation | 2 Acetaldehyde -> R Acetoin | cytosol | - | PDC1 [YLR044C] or PDC6 [YGR087C] or PDC5 [YLR134W] | -
BTDD_RR: R R butanediol dehydrogenase | R R 2 3 Butanediol + Nicotinamide adenine dinucleotide <-> R Acetoin + H + Nicotinamide adenine dinucleotide reduced | cytosol | 1.1.1.4 | BDH1 [YAL060W] | -
ALCD2ir: alcohol dehydrogenase reverse rxn acetaldehyde ethanol | Acetaldehyde + H + Nicotinamide adenine dinucleotide reduced -> Ethanol + Nicotinamide adenine dinucleotide | cytosol | 1.1.1.1, 1.1.1.71 | ADH1 [YOL086C] or ADH4 [YGL256W] or ADH5 [YBR145W] | -
ALCD2if: alcohol dehydrogenase forward rxn ethanol acetaldehyde | Ethanol + Nicotinamide adenine dinucleotide -> Acetaldehyde + H + Nicotinamide adenine dinucleotide reduced | cytosol | - | ADH2 [YMR303C] | -
ALCD2x: alcohol dehydrogenase ethanol | Ethanol + Nicotinamide adenine dinucleotide <-> Acetaldehyde + H + Nicotinamide adenine dinucleotide reduced | cytosol | 1.1.1.1, 1.1.1.71 | SFA1 [YDL168W] | -
ALDD2y: aldehyde dehydrogenase acetaldehyde NADP | Acetaldehyde + H2O + Nicotinamide adenine dinucleotide phosphate -> Acetate + 2 H + Nicotinamide adenine dinucleotide phosphate reduced | cytosol | 1.2.1.-, 1.2.1.4, 1.2.1.5 | ALD6 [YPL061W] | -
PYRDC2: pyruvate decarboxylase acetoin forming | Acetaldehyde + H + Pyruvate -> R Acetoin + CO2 | cytosol | - | PDC1 [YLR044C] or PDC6 [YGR087C] or PDC5 [YLR134W] | -
OHACT1: Alcohol Acetyltransferase ethanol | Acetyl CoA + Ethanol -> Acetic ester + Coenzyme A | cytosol | - | ATF1 [YOR377W] or ATF2 [YGR177C] | -
ACHLE3: Ethyl acetate hydrolyzing esterase | Acetic ester + H2O -> Acetate + Ethanol + H | cytosol | - | IAH1 [YOR126C] | -
THZPSN2_SC: thiazole phosphate synthesis ribose 5 phosphate yeast specifc | O Acetyl L homoserine + L Cysteine + Glycine + H + alpha D Ribose 5 phosphate -> 4 Aminobutanoate + 4 Methyl 5 2 phosphoethyl thiazole + Acetate + CO2 + 3 H2O + Ammonium + Pyruvate | cytosol | - | - | -
MTHFD: methylenetetrahydrofolate dehydrogenase NADP | 5 10 Methylenetetrahydrofolate + Nicotinamide adenine dinucleotide phosphate <-> 5 10 Methenyltetrahydrofolate + Nicotinamide adenine dinucleotide phosphate reduced | cytosol | 1.5.1.5 | ADE3 [YGR204W] | -
MTHFC: methenyltetrahydrofolate cyclohydrolase | H2O + 5 10 Methenyltetrahydrofolate <-> 10 Formyltetrahydrofolate + H | cytosol | 1.5.1.15, 3.5.4.9 | ADE3 [YGR204W] | -
TYRNFT: L tyrosine N formyltransferase | 10 Formyltetrahydrofolate + L Tyrosine -> N Formyl L tyrosine + H + 5 6 7 8 Tetrahydrofolate | cytosol | - | DIT1 [YDR403W] | -
NFTYROX: N formyltyrosine oxidase | 2 N Formyl L tyrosine + H + Nicotinamide adenine dinucleotide phosphate reduced -> N N bisformyl dityrosine + Nicotinamide adenine dinucleotide phosphate | cytosol | - | DIT2 [YDR402C] and NCP1 [YHR042W] | -
MTHFD2i: methylenetetrahydrofolate dehydrogenase NAD | 5 10 Methylenetetrahydrofolate + Nicotinamide adenine dinucleotide -> 5 10 Methenyltetrahydrofolate + Nicotinamide adenine dinucleotide reduced | cytosol | 1.5.1.15 | MTD1 [YKR080W] | -
MTHFR3: 5 10 methylenetetrahydrofolatereductase NADPH | 2 H + 5 10 Methylenetetrahydrofolate + Nicotinamide adenine dinucleotide phosphate reduced -> 5 Methyltetrahydrofolate + Nicotinamide adenine dinucleotide phosphate | cytosol | 1.5.1.20 | MET12 [YPL023C] or MET13 [YGL125W] | -
METS: methionine synthase | 5 Methyltetrahydrofolate + L Homocysteine -> H + L Methionine + 5 6 7 8 Tetrahydrofolate | cytosol | 2.1.1.13 | MET6 [YER091C] | -
METAT: methionine adenosyltransferase | ATP + H2O + L Methionine -> S Adenosyl L methionine + Phosphate + Diphosphate | cytosol | 2.5.1.6 | SAM2 [YDR502C] or SAM1 [YLR180W] | -
3IPM3MT: 3 Isopropylmalate 3 methyltransferase | 3 Carboxy 2 hydroxy 4 methylpentanoate + S Adenosyl L methionine -> 3 isopropylmalate methyl ester + S Adenosyl L homocysteine | cytosol | - | TMT1 [YER175C] | -
ACON3MT: trans aconitate 3 methyltransferase | trans Aconitate + S Adenosyl L methionine -> E 3 carboxyl 2 pentenedioate 5 methyl ester + S Adenosyl L homocysteine | cytosol | - | TMT1 [YER175C] | -
ADMDC: adenosylmethionine decarboxylase | S Adenosyl L methionine + H -> S Adenosylmethioninamine + CO2 | cytosol | 4.1.1.50 | SPE2 [YOL052C] | -
SPRMS: spermine synthase | S Adenosylmethioninamine + Spermidine -> 5 Methylthioadenosine + H + Spermine | cytosol | 2.5.1.16, 2.5.1.22 | SPE4 [YLR146C] | -
DIAT: diamine transaminase | Acetyl CoA + Spermine -> N1 Acetylspermine + Coenzyme A + H | cytosol | 2.3.1.57 | - | -
POLYAO2: poylamine oxidase | N1 Acetylspermine + H2O + O2 -> N1 Acetylspermidine + 3 Aminopropanal + Hydrogen peroxide | cytosol | 1.5.3.16 | FMS1 [YMR020W] | -
POLYAO: polyamine oxidase | N1 Acetylspermidine + H2O + O2 -> 3 Aminopropanal + N Acetylputrescine + Hydrogen peroxide | cytosol | - | FMS1 [YMR020W] | -
ALDD22x: aldehyde dehydrogenase 3 aminopropanal NAD | 3 Aminopropanal + H2O + Nicotinamide adenine dinucleotide -> beta Alanine + 2 H + Nicotinamide adenine dinucleotide reduced | cytosol | 1.2.1, 1.2.1.19, 1.2.1.3 | ALD2 [YMR170C] or ALD3 [YMR169C] | -
APRTO2: N acetylputrescine oxygen oxireductase deaminating | N Acetylputrescine + H2O + O2 -> Hydrogen peroxide + N4 Acetylaminobutanal + Ammonium | cytosol | 1.4.3.4 | - | -
NABTNO: N4 AcetylaminobutanalNAD oxidoreductase | H2O + N4 Acetylaminobutanal + Nicotinamide adenine dinucleotide -> 4 Acetamidobutanoate + 2 H + Nicotinamide adenine dinucleotide reduced | cytosol | 1.2.1.3 | - | -
AABTN: 4 acetamidobutyrate deacetylase | 4 Acetamidobutanoate + H2O -> 4 Aminobutanoate + Acetate | cytosol | 3.5.1.63 | - | -
POLYAO3: poylamine oxidase | H2O + O2 + Spermine -> 3 Aminopropanal + Hydrogen peroxide + Spermidine | cytosol | 1.5.3.16, 1.5.3.17 | FMS1 [YMR020W] | -
SPMDAT1: Spermidine acetyltransferase | Acetyl CoA + Spermidine -> N1 Acetylspermidine + Coenzyme A + H | cytosol | 2.3.1.57 | - | -
AMAOTr: adenosylmethionine 8 amino 7 oxononanoate transaminase | 8 Amino 7 oxononanoate + S Adenosyl L methionine <-> S Adenosyl 4 methylthio 2 oxobutanoate + 7 8 Diaminononanoate | cytosol | 2.6.1.62 | BIO3 [YNR058W] | -
DBTSr: dethiobiotin synthase | ATP + CO2 + 7 8 Diaminononanoate <-> ADP + Dethiobiotin + 3 H + Phosphate | cytosol | - | BIO4 [YNR057C] | -
BTSr: biotin synthase | Dethiobiotin + Sulfur S <-> Biotin + 2 H | cytosol | 2.8.1.6 | BIO2 [YGR286C] | -
BACCL: biotin acetyl CoA carboxylase ligase | ATP + Biotin + H -> Biotinyl 5 AMP + Diphosphate | cytosol | 6.2.1.11, 6.3.4.10, 6.3.4.11 | BPL1 [YDL141W] | -
ARMT: hnRNP arginine N methyltransferase | S Adenosyl L methionine + L Histidine -> N pai Methyl L histidine + S Adenosyl L homocysteine + H | cytosol | 2.1.1.- | HMT1 [YBR034C] | -
CHLSTI: cholestenol delta isomerase lumped reaction | S Adenosyl L methionine + O2 + zymosterol -> S Adenosyl L homocysteine + Ergosta 5 7 22 24 28 tetraen 3beta ol + 2 H2O + H | cytosol | 5.3.3.5 | - | -
DIPS: diphthine synthase | S Adenosyl L methionine + 2 3 Carboxy 3 aminopropyl L histidine -> S Adenosyl L homocysteine + 2 3 Carboxy 3 methylammonio propyl L histidine + H | cytosol | 2.1.1.98 | DPH5 [YLR172C] | -
HCYSMT: homocysteine S methyltransferase | S Adenosyl L methionine + L Homocysteine -> S Adenosyl L homocysteine + H + L Methionine | cytosol | 2.1.1, 2.1.1.10 | SAM4 [YPL273W] or MHT1 [YLL062C] | -
METTRS: Methionyl tRNA synthetase | ATP + L Methionine + tRNA Met R -> AMP + L Methionyl tRNA Met + Diphosphate | cytosol | 6.1.1.10 | MES1 [YGR264C] | -
MFAPS_SC: methylene fatty acyl phospholipid synthase yeast specific | S Adenosyl L methionine + 0.01 Phosphatidyl N methylethanolamine yeast specific -> S Adenosyl L homocysteine + H + 0.01 Phosphatidyl N dimethylethanolamine | cytosol | - | OPI3 [YJR073C] | -
PMETM_SC: Phosphatidyl N methylethanolamine N methyltransferase yeast specific | S Adenosyl L methionine + 0.01 Phosphatidyl N dimethylethanolamine -> S Adenosyl L homocysteine + H + 0.01 Phosphatidylcholine yeast specific | cytosol | - | OPI3 [YJR073C] | -
PLD_SC: phospholipase D yeast specific | H2O + 0.01 Phosphatidylcholine yeast specific -> Choline + H + 0.01 Phosphatidate yeast specific | cytosol | - | SPO14 [YKR031C] | -
CHOLK: Choline kinase | ATP + Choline -> ADP + Choline phosphate + H | cytosol | 2.7.1.32 | CKI1 [YLR133W] | -
CHLPCTD: choline phosphate cytididyltransferase | Choline phosphate + CTP + H -> CDPcholine + Diphosphate | cytosol | 2.7.7.15 | PCT1 [YGR202C] | -
DASYN_SC: CDP Diacylglycerol synthetase yeast specific | CTP + H + 0.01 Phosphatidate yeast specific <-> 0.01 CDPdiacylglycerol yeast specific + Diphosphate | cytosol | - | CDS1 [YBR029C] | -
PINOS_SC: phosphatidylinositol synthase yeast specific | 0.01 CDPdiacylglycerol yeast specific + myo Inositol -> CMP + H + 0.01 phosphatidyl 1D myo inositol yeast specific | cytosol | - | PIS1 [YPR113W] | -
IPCS124_SC: Inositol phosphorylceramide synthase ceramide 1 24C yeast specific | Ceramide 1 Sphinganinen C240 + 0.01 phosphatidyl 1D myo inositol yeast specific -> 0.01 1 2 Diacylglycerol yeast specific + 0.01 Inositol phosphorylceramide ceramide 1 24C yeast specific | cytosol | - | AUR1 [YKL004W] | -
IPC124PLC_SC: inositol phosphorylceramide ceramide 1 24C phospholipase C | H2O + 0.01 Inositol phosphorylceramide ceramide 1 24C yeast specific -> Ceramide 1 Sphinganinen C240 + H + 1D myo Inositol 1 phosphate | cytosol | - | ISC1 [YER019W] | -
CERH124: Ceramide 1 hydroxylase 24C | Ceramide 1 Sphinganinen C240 + H + Nicotinamide adenine dinucleotide phosphate reduced + O2 -> Ceramide 2 Phytosphingosinen C240 + H2O + Nicotinamide adenine dinucleotide phosphate | cytosol | - | SUR2 [YDR297W] | -
CERS324: Ceramide 3 synthase 24C | Ceramide 2 Phytosphingosinen C240 + H + Nicotinamide adenine dinucleotide phosphate reduced + O2 -> Ceramide 3 Phytosphingosinen C240OH + H2O + Nicotinamide adenine dinucleotide phosphate | cytosol | - | SCS7 [YMR272C] | -
IPCS324_SC: Inositol phosphorylceramide synthase ceramide 3 24C yeast specific | Ceramide 3 Phytosphingosinen C240OH + 0.01 phosphatidyl 1D myo inositol yeast specific -> 0.01 1 2 Diacylglycerol yeast specific + 0.01 Inositol phosphorylceramide ceramide 3 24C yeast specific | cytosol | - | AUR1 [YKL004W] | -
IPC324PLC_SC: inositol phosphorylceramide ceramide 3 24C phospholipase C | H2O + 0.01 Inositol phosphorylceramide ceramide 3 24C yeast specific -> Ceramide 3 Phytosphingosinen C240OH + H + 1D myo Inositol 1 phosphate | cytosol | - | ISC1 [YER019W] | -
MI1PP: myo inositol 1 phosphatase | H2O + 1D myo Inositol 1 phosphate -> myo Inositol + Phosphate | cytosol | 3.1.3.25 | INM1 [YHR046C] | -
MIPCS324_SC: mannose inositol phosphorylceramide synthase ceramide 3 24C yeast specific | GDP D mannose + 0.01 Inositol phosphorylceramide ceramide 3 24C yeast specific -> GDP + H + 0.01 mannose inositol phosphorylceramide ceramide 3 24C yeast specific | cytosol | - | (CSG2 [YBR036C] and SUR1 [YPL057C]) or (CSG2 [YBR036C] and CSH1 [YBR161W]) | -
MIP2CS324_SC: mannose inositol P 2 ceramide synthase ceramide 3 24C yeast specific | 0.01 mannose inositol phosphorylceramide ceramide 3 24C yeast specific + 0.01 phosphatidyl 1D myo inositol yeast specific -> 0.01 1 2 Diacylglycerol yeast specific + 0.01 mannose inositol P 2 ceramide ceramide 3 24C yeast specific | cytosol | - | IPT1 [YDR072C] | -
MIP2C324PLC_SC: Mannose inositol P 2 ceramide ceramide 3 24C phospholipase C | H2O + 0.01 mannose inositol P 2 ceramide ceramide 3 24C yeast specific -> Ceramide 3 Phytosphingosinen C240OH + H + Mannose inositol P 2 | cytosol | - | ISC1 [YER019W] | -
MIPC324PLC_SC: Mannose inositol phosphorylceramide ceramide 3 24C phospholipase C | H2O + 0.01 mannose inositol phosphorylceramide ceramide 3 24C yeast specific -> Ceramide 3 Phytosphingosinen C240OH + H + mannose 1D myo Inositol 1 phosphate | cytosol | - | ISC1 [YER019W] | -
IPCS224_SC: Inositol phosphorylceramide synthase ceramide 2 24C yeast specific | Ceramide 2 Phytosphingosinen C240 + 0.01 phosphatidyl 1D myo inositol yeast specific -> 0.01 1 2 Diacylglycerol yeast specific + 0.01 Inositol phosphorylceramide ceramide 2 24C yeast specific | cytosol | - | AUR1 [YKL004W] | -
IPC224PLC_SC: inositol phosphorylceramide ceramide 2 24C phospholipase C | H2O + 0.01 Inositol phosphorylceramide ceramide 2 24C yeast specific -> Ceramide 2 Phytosphingosinen C240 + H + 1D myo Inositol 1 phosphate | cytosol | - | ISC1 [YER019W] | -
MIPCS224_SC: mannose inositol phosphorylceramide synthase ceramide 2 24C yeast specific | GDP D mannose + 0.01 Inositol phosphorylceramide ceramide 2 24C yeast specific -> GDP + H + 0.01 mannose inositol phosphorylceramide ceramide 2 24C yeast specific | cytosol | - | (CSG2 [YBR036C] and SUR1 [YPL057C]) or (CSG2 [YBR036C] and CSH1 [YBR161W]) | -
MIP2CS224_SC: mannose inositol P 2 ceramide synthase ceramide 2 26C yeast specific | 0.01 mannose inositol phosphorylceramide ceramide 2 24C yeast specific + 0.01 phosphatidyl 1D myo inositol yeast specific -> 0.01 1 2 Diacylglycerol yeast specific + 0.01 mannose inositol P 2 ceramide ceramide 2 24C yeast specific | cytosol | - | IPT1 [YDR072C] | -
MIP2C224PLC_SC: Mannose inositol P 2 ceramide ceramide 2 24C phospholipase C | H2O + 0.01 mannose inositol P 2 ceramide ceramide 2 24C yeast specific -> Ceramide 2 Phytosphingosinen C240 + H + Mannose inositol P 2 | cytosol | - | ISC1 [YER019W] | -
MIPC224PLC_SC: Mannose inositol phosphorylceramide ceramide 2 24C phospholipase C | H2O + 0.01 mannose inositol phosphorylceramide ceramide 2 24C yeast specific -> Ceramide 2 Phytosphingosinen C240 + H + mannose 1D myo Inositol 1 phosphate | cytosol | - | ISC1 [YER019W] | -
CERS2_24: Ceramide 2 synthase 24C | Ceramide 1 Sphinganinen C240 + H + Nicotinamide adenine dinucleotide phosphate reduced + O2 -> Ceramide 2 Sphinganinen C240OH + H2O + Nicotinamide adenine dinucleotide phosphate | cytosol | - | SCS7 [YMR272C] | -
MIPCS124_SC: mannose inositiol phophorylceramide synthase ceramide 1 24C yeast specific | GDP D mannose + 0.01 Inositol phosphorylceramide ceramide 1 24C yeast specific -> GDP + H + 0.01 mannose inositol phosphorylceramide ceramide 1 24C yeast specific | cytosol | - | (CSG2 [YBR036C] and SUR1 [YPL057C]) or (CSG2 [YBR036C] and CSH1 [YBR161W]) | -
MIP2CS124_SC: mannose inositol P 2 ceramide synthase ceramide 1 24C yeast specific | 0.01 mannose inositol phosphorylceramide ceramide 1 24C yeast specific + 0.01 phosphatidyl 1D myo inositol yeast specific -> 0.01 1 2 Diacylglycerol yeast specific + 0.01 mannose inositol P 2 ceramide ceramide 1 24C yeast specific | cytosol | - | IPT1 [YDR072C] | -
MIP2C124PLC_SC: Mannose inositol P 2 ceramide ceramide 1 24C phospholipase C | H2O + 0.01 mannose inositol P 2 ceramide ceramide 1 24C yeast specific -> Ceramide 1 Sphinganinen C240 + H + Mannose inositol P 2 | cytosol | - | ISC1 [YER019W] | -
MIPC124PLC_SC: Mannose inositol phosphorylceramide ceramide 1 24C phospholipase C | H2O + 0.01 mannose inositol phosphorylceramide ceramide 1 24C yeast specific -> Ceramide 1 Sphinganinen C240 + H + mannose 1D myo Inositol 1 phosphate | cytosol | - | ISC1 [YER019W] | -
IPCS126_SC: Inositol phosphorylceramide synthase ceramide 1 26C yeast specific | Ceramide 1 Sphinganinen C260 + 0.01 phosphatidyl 1D myo inositol yeast specific -> 0.01 1 2 Diacylglycerol yeast specific + 0.01 Inositol phosphorylceramide ceramide 1 26C yeast specific | cytosol | - | AUR1 [YKL004W] | -
IPC126PLC_SC: inositol phosphorylceramide ceramide 1 26C phospholipase C | H2O + 0.01 Inositol phosphorylceramide ceramide 1 26C yeast specific -> Ceramide 1 Sphinganinen C260 + H + 1D myo Inositol 1 phosphate | cytosol | - | ISC1 [YER019W] | -
CERH126: Ceramide 1 hydroxylase 26C | Ceramide 1 Sphinganinen C260 + H + Nicotinamide adenine dinucleotide phosphate reduced + O2 -> Ceramide 2 Phytosphingosinen C260 + H2O + Nicotinamide adenine dinucleotide phosphate | cytosol | - | SUR2 [YDR297W] | -
CERS326: Ceramide 3 synthase 26C | Ceramide 2 Phytosphingosinen C260 + H + Nicotinamide adenine dinucleotide phosphate reduced + O2 -> Ceramide 3 Phytosphingosinen C260OH + H2O + Nicotinamide adenine dinucleotide phosphate | cytosol | - | SCS7 [YMR272C] | -